Transport in an organism or community that the file does not name (part 11 of 18)
Subsystem of Mergem of draft translated to metanetx (mergem v1.1.0) (natJimenez/eukaryo_methods), a genome-scale metabolic model of an organism or community that the file does not name. It holds 2014 reactions and 409 genes.
The model file names no subsystems; reactions are grouped by the subsystem or pathway that their identifiers have in BiGG, VMH, KEGG or MetaCyc, so a group may be only a fragment of its pathway.

1144. Calcium / sodium antiporter (1:3), reversible (MNXR96461)
   3 Sodium [extracellular] + Calcium [cytosol] ⇌ 3 Sodium [cytosol] + Calcium [extracellular]
   Genes: gp___ONE____ZERO____ZERO____SEVEN____SIX____FIVE____FOUR____ZERO____FOUR__ or gp___ONE____ZERO____ZERO____SEVEN____SIX____ZERO____SEVEN____NINE____NINE__

1145. Na+/Ca2+-NH4+ exchange (MNXR101921)
   Calcium [extracellular] + 4 Sodium [cytosol] + Ammonium [extracellular] ⇌ Calcium [cytosol] + 4 Sodium [extracellular] + Ammonium [cytosol]
   Genes: gp___ONE____ZERO____ZERO____SEVEN____SEVEN____THREE____ONE____FIVE____FOUR__ or gp___ONE____ZERO____ZERO____SEVEN____FIVE____EIGHT____TWO____THREE____SIX__

1146. Potassium transport  via proton antiport (MNXR100939)
   H+ [Golgi apparatus] + Potassium [cytosol] ⇌ H+ [cytosol] + Potassium [Golgi apparatus]
   Genes: gp___ONE____ZERO____ZERO____SEVEN____SIX____NINE____NINE____EIGHT____ONE__ or gp___ONE____ZERO____ZERO____SEVEN____FIVE____NINE____SIX____ONE____ONE__

1147. SRTNt6 LPAREN 2 RPAREN r (SRTNt6_2)
   2 Potassium [cytosol] + 2 Sodium [extracellular] + Serotonin [extracellular] ⇌ 2 Potassium [extracellular] + 2 Sodium [cytosol] + Serotonin [cytosol]
   Genes: gp___ONE____ZERO____ZERO____SEVEN____FIVE____FOUR____SEVEN____ZERO____SIX__

1148. Serotonin Transport by Ent4 (MNXR162780)
   Serotonin [extracellular] + H+ [extracellular] ⇌ Serotonin [cytosol] + H+ [cytosol]
   Genes: gp___ONE____ZERO____ZERO____SEVEN____FIVE____EIGHT____NINE____NINE____EIGHT__

1149. Serotonin uniport (MNXR104538)
   Serotonin [extracellular] ⇌ Serotonin [cytosol]
   Genes: gp___ONE____ZERO____ZERO____SEVEN____SIX____THREE____TWO____ZERO____THREE__ or gp___ONE____ZERO____ZERO____SEVEN____SIX____ONE____ONE____SIX____FOUR__

1150. Na+-Cl- cotransport (MNXR101919)
   Sodium [extracellular] + Chloride [extracellular] → Chloride [cytosol] + Sodium [cytosol]
   Genes: gp___ONE____ZERO____ZERO____SEVEN____FIVE____EIGHT____ZERO____EIGHT____ONE__

1151. Transport of taurine into the intestinal cells by beta transport system (MNXR104729)
   Chloride [extracellular] + 2 Sodium [extracellular] + Taurine [extracellular] → Chloride [cytosol] + 2 Sodium [cytosol] + Taurine [cytosol]
   Genes: gp___ONE____ZERO____ZERO____SEVEN____SIX____FIVE____FOUR____SEVEN____EIGHT__

1152. TAURt4 LPAREN 2 RPAREN r (TAURt4_2)
   2 Sodium [extracellular] + Taurine [extracellular] ⇌ 2 Sodium [cytosol] + Taurine [cytosol]
   Genes: gp___ONE____ZERO____ZERO____SEVEN____SIX____FIVE____FOUR____SEVEN____EIGHT__

1153. Taurine transport (sodium symport) (cytosol to peroxisome) (MNXR104735)
   Sodium [cytosol] + Taurine [cytosol] ⇌ Sodium [compartment x] + Taurine [compartment x]
   Genes: gp___ONE____ZERO____ZERO____SEVEN____SIX____FIVE____FOUR____SEVEN____EIGHT__

1154. Neurotransmitter:Sodium Symporter (NSS) TCDB:2.A.22.3.3 (MNXR104733)
   Taurine [cytosol] → Taurine [compartment x]
   Genes: gp___ONE____ZERO____ZERO____SEVEN____SIX____FIVE____FOUR____SEVEN____EIGHT__

1155. Neurotransmitter:Sodium Symporter (Nss) Tcdb:2.A.22.3.3 (MNXR163368)
   Sodium [extracellular] + Chloride [extracellular] + Taurine [extracellular] → Chloride [cytosol] + Sodium [cytosol] + Taurine [cytosol]
   Genes: gp___ONE____ZERO____ZERO____SEVEN____SIX____FIVE____FOUR____SEVEN____EIGHT__

1156. Cys-Gly transport in via proton symport (CGLYt3)
   L-Cysteinylglycine [extracellular] + 2 H+ [extracellular] → 2 H+ [cytosol] + L-Cysteinylglycine [cytosol]
   Genes: gp___ONE____ZERO____ZERO____SEVEN____SIX____SIX____ZERO____ZERO____ONE__

1157. Mitochondrial Carrier (MC) TCDB:2.A.29.19.1 (MNXR100645~)
   H+ [cytosol] + L-Histidine [mitochondrion] → H+ [mitochondrion] + L-Histidine [cytosol]
   Genes: gp___ONE____ZERO____ZERO____SEVEN____FIVE____EIGHT____TWO____ZERO____FOUR__

1158. Acetyl-coa transport (MNXR95224)
   Acetyl Coenzyme A [cytosol] ⇌ Acetyl Coenzyme A [Golgi apparatus]
   Genes: gp___ONE____ZERO____ZERO____SEVEN____FIVE____SIX____FOUR____ONE____FIVE__

1159. Acetyl-coa transport (MNXR95224~)
   Acetyl Coenzyme A [cytosol] ⇌ Acetyl Coenzyme A [endoplasmic reticulum]
   Genes: gp___ONE____ZERO____ZERO____SEVEN____FIVE____SIX____FOUR____ONE____FIVE__

1160. Acetone transport via proton symport (MNXR95230)
   Acetone [extracellular] + H+ [extracellular] ⇌ Acetone [cytosol] + H+ [cytosol]
   Genes: gp___ONE____ZERO____ZERO____SEVEN____SEVEN____FIVE____ZERO____ZERO____FOUR__ or gp___ONE____ZERO____ZERO____SEVEN____SEVEN____TWO____ONE____TWO____TWO__ or gp___ONE____ZERO____ZERO____SEVEN____SIX____EIGHT____FOUR____ZERO____SEVEN__

1161. Acetone mitochondrial transport via proton symport (MNXR95230~)
   H+ [cytosol] + Acetone [cytosol] ⇌ H+ [mitochondrion] + Acetone [mitochondrion]
   Genes: gp___ONE____ZERO____ZERO____SEVEN____SEVEN____FIVE____ZERO____ZERO____FOUR__

1162. N-acetylneuraminate transport into lysososme (MNXR152781)
   N-Acetylneuraminate [cytosol] + H+ [cytosol] ⇌ H+ [compartment l] + N-Acetylneuraminate [compartment l]
   Genes: gp___ONE____ZERO____ZERO____SEVEN____FIVE____SEVEN____EIGHT____EIGHT____SEVEN__

1163. Adenine transport via diffusion (MNXR95445)
   Adenine [extracellular] ⇌ Adenine [cytosol]
   Genes: gp___ONE____ZERO____ZERO____SEVEN____SIX____ONE____NINE____SIX____SIX__

1164. Adenosine facilated transport in cytosol (MNXR95460)
   Adenosine [extracellular] ⇌ Adenosine [cytosol]
   Genes: gp___ONE____ZERO____ZERO____SEVEN____SIX____ONE____NINE____SIX____SIX__ or gp___ONE____ZERO____ZERO____SEVEN____FIVE____FOUR____SEVEN____NINE____TWO__

1165. Adenosine transport in via proton symport (MNXR190595)
   Adenosine [extracellular] + H+ [extracellular] ⇌ Adenosine [cytosol] + H+ [cytosol]
   Genes: gp___ONE____ZERO____ZERO____SEVEN____FIVE____EIGHT____THREE____THREE____FIVE__ or gp___ONE____ZERO____ZERO____SEVEN____FIVE____EIGHT____NINE____NINE____EIGHT__

1166. Adenosine facilated transport from lysosome (MNXR95460~)
   Adenosine [compartment l] ⇌ Adenosine [cytosol]
   Genes: gp___ONE____ZERO____ZERO____SEVEN____SIX____SEVEN____FOUR____FIVE____THREE__

1167. Equilibrative nucleoside transporter, mitochondrial (MNXR95460~~)
   Adenosine [cytosol] ⇌ Adenosine [mitochondrion]
   Genes: gp___ONE____ZERO____ZERO____SEVEN____FIVE____FOUR____SEVEN____NINE____TWO__

1168. Adenosine transport (Na/Adn cotransport) (MNXR95462)
   Adenosine [extracellular] + Sodium [extracellular] → Adenosine [cytosol] + Sodium [cytosol]
   Genes: gp___ONE____ZERO____ZERO____SEVEN____FIVE____ONE____SIX____EIGHT____FOUR__ or gp___ONE____ZERO____ZERO____SEVEN____FIVE____EIGHT____THREE____THREE____FIVE__ or gp___ONE____ZERO____ZERO____SEVEN____SEVEN____FOUR____ONE____ZERO____ONE__

1169. Adenosine transport (1:2 Na/Adn cotransport) (MNXR95463)
   2 Sodium [extracellular] + Adenosine [extracellular] → Adenosine [cytosol] + 2 Sodium [cytosol]
   Genes: gp___ONE____ZERO____ZERO____SEVEN____FIVE____EIGHT____THREE____THREE____FIVE__

1170. ADPribose transport (MNXR95481)
   Adenosine-5'-Diphosphate-Ribose [extracellular] → Adenosine-5'-Diphosphate-Ribose [cytosol]
   Genes: gp___ONE____ZERO____ZERO____SEVEN____SEVEN____THREE____ONE____EIGHT____SEVEN__

1171. Transport into the mitochondria (carnitine) (MNXR95487)
   Ocosatetraenoylcarnitine [cytosol] ⇌ Ocosatetraenoylcarnitine [mitochondrion]
   Genes: gp___ONE____ZERO____ZERO____SEVEN____SIX____FIVE____ZERO____ZERO____ZERO__

1172. Adrenaline Secretion via Secretory Vesicle (ATP Driven) (MNXR95488)
   H2O [cytosol] + ATP [cytosol] + Adrenaline [cytosol] → ADP [cytosol] + Adrenaline [extracellular] + H+ [cytosol] + Orthophosphate [cytosol]
   Genes: gp___ONE____ZERO____ZERO____SEVEN____FIVE____FIVE____EIGHT____FOUR____TWO__ or gp___ONE____ZERO____ZERO____SEVEN____SEVEN____FOUR____EIGHT____SIX____ZERO__

1173. Transport of Agmatinium into Extracellular Space (MNXR95556)
   Agmatine [cytosol] ⇌ Agmatine [extracellular]
   Genes: gp___ONE____ZERO____ZERO____SEVEN____SIX____ONE____ONE____SIX____FOUR__

1174. Glucuronidated compound transport (MNXR95623)
   ATP [cytosol] + 3Alpha-Hydroxy-5Beta-Androstan-17-One 3-Glucosiduronic Acid [cytosol] + H2O [cytosol] → ADP [cytosol] + 3Alpha-Hydroxy-5Beta-Androstan-17-One 3-Glucosiduronic Acid [extracellular] + H+ [cytosol] + Orthophosphate [cytosol]
   Genes: gp___ONE____ZERO____ZERO____SIX____EIGHT____NINE____TWO____ZERO____EIGHT__

1175. Transport of 3Alpha-Hydroxy-5Beta-Androstan-17-One, Extracellular (MNXR154507)
   ATP [cytosol] + 3Alpha-Hydroxy-5Beta-Androstan-17-One [cytosol] + H2O [cytosol] → 3Alpha-Hydroxy-5Beta-Androstan-17-One [extracellular] + ADP [cytosol] + H+ [cytosol] + Orthophosphate [cytosol]
   Genes: gp___ONE____ZERO____ZERO____SIX____EIGHT____TWO____FIVE____THREE____SEVEN__

1176. 1-Alkyl 2-Acylglycerol 3-Phosphocholine Transport (MNXR154517)
   ATP [cytosol] + 1-Alkyl 2-Lysoglycerol 3-Phosphocholine [cytosol] + H2O [cytosol] → 1-Alkyl 2-Lysoglycerol 3-Phosphocholine [extracellular] + ADP [cytosol] + H+ [cytosol] + Orthophosphate [cytosol]
   Genes: gp___ONE____ZERO____ZERO____SIX____EIGHT____TWO____FIVE____THREE____FIVE__ or gp___ONE____ZERO____ZERO____SEVEN____SIX____ONE____TWO____TWO____SIX__ or gp___ONE____ZERO____ZERO____SEVEN____SIX____THREE____TWO____NINE____TWO__ or gp___ONE____ZERO____ZERO____SEVEN____FIVE____ONE____TWO____SIX____FIVE__ or gp___ONE____ZERO____ZERO____SEVEN____SEVEN____FOUR____SIX____ZERO____SEVEN__

1177. Transport of Alanylalanine by the apical PEPT1 amino acid transporters across the brush border cells of the enterocytes of the intestine and renal cells (MNXR95676)
   D-Alanyl-D-Alanine [extracellular] + H+ [extracellular] → H+ [cytosol] + D-Alanyl-D-Alanine [cytosol]
   Genes: gp___ONE____ZERO____ZERO____SEVEN____SIX____ZERO____EIGHT____TWO____SIX__

1178. Transport of AlaArgCys, Extracellular (MNXR154523)
   Alanyl-Arginyl-Cysteine [extracellular] + H+ [extracellular] ⇌ H+ [cytosol] + Alanyl-Arginyl-Cysteine [cytosol]
   Genes: gp___ONE____ZERO____ZERO____SEVEN____SIX____ZERO____EIGHT____TWO____SIX__ or gp___ONE____ZERO____ZERO____SEVEN____SIX____SIX____ZERO____ZERO____ONE__

1179. Transport of AlaArgGly, Extracellular (MNXR154525)
   Alanyl-Arginyl-Glycine [extracellular] + H+ [extracellular] ⇌ H+ [cytosol] + Alanyl-Arginyl-Glycine [cytosol]
   Genes: gp___ONE____ZERO____ZERO____SEVEN____SIX____ZERO____EIGHT____TWO____SIX__ or gp___ONE____ZERO____ZERO____SEVEN____SIX____SIX____ZERO____ZERO____ONE__

1180. Transport of AlaAsnLeu, Extracellular (MNXR154527)
   Alanyl-Asparaginyl-Leucine [extracellular] + H+ [extracellular] ⇌ Alanyl-Asparaginyl-Leucine [cytosol] + H+ [cytosol]
   Genes: gp___ONE____ZERO____ZERO____SEVEN____SIX____ZERO____EIGHT____TWO____SIX__ or gp___ONE____ZERO____ZERO____SEVEN____SIX____SIX____ZERO____ZERO____ONE__

1181. Transport of AlaGlyLys, Extracellular (MNXR154533)
   Alanyl-Glycyl-Lysine [extracellular] + H+ [extracellular] ⇌ Alanyl-Glycyl-Lysine [cytosol] + H+ [cytosol]
   Genes: gp___ONE____ZERO____ZERO____SEVEN____SIX____ZERO____EIGHT____TWO____SIX__ or gp___ONE____ZERO____ZERO____SEVEN____SIX____SIX____ZERO____ZERO____ONE__

1182. Transport of AlaHisAla, Extracellular (MNXR154536)
   Alanyl-Histidyl-Alanine [extracellular] + H+ [extracellular] ⇌ Alanyl-Histidyl-Alanine [cytosol] + H+ [cytosol]
   Genes: gp___ONE____ZERO____ZERO____SEVEN____SIX____ZERO____EIGHT____TWO____SIX__ or gp___ONE____ZERO____ZERO____SEVEN____SIX____SIX____ZERO____ZERO____ONE__

1183. Transport of AlaLysThr, Extracellular (MNXR154544)
   Alanyl-Lysine-Threonine [extracellular] + H+ [extracellular] ⇌ H+ [cytosol] + Alanyl-Lysine-Threonine [cytosol]
   Genes: gp___ONE____ZERO____ZERO____SEVEN____SIX____ZERO____EIGHT____TWO____SIX__ or gp___ONE____ZERO____ZERO____SEVEN____SIX____SIX____ZERO____ZERO____ONE__

1184. Uptake of allopurinol by the enterocytes (MNXR154586)
   allopurinol [extracellular] + Sodium [extracellular] → allopurinol [cytosol] + Sodium [cytosol]
   Genes: gp___ONE____ZERO____ZERO____SEVEN____FIVE____ONE____SIX____EIGHT____FOUR__ or gp___ONE____ZERO____ZERO____SEVEN____SEVEN____FOUR____ONE____ZERO____ONE__ or gp___ONE____ZERO____ZERO____SEVEN____FIVE____EIGHT____THREE____THREE____FIVE__

1185. Uptake of allopurinol by the hepatocytes (MNXR154588)
   allopurinol [extracellular] ⇌ allopurinol [cytosol]
   Genes: gp___ONE____ZERO____ZERO____SEVEN____FIVE____SEVEN____ZERO____FOUR____SIX__

1186. Uptake of allopurinol by the enterocytes (MNXR154587)
   H+ [extracellular] + allopurinol [extracellular] → H+ [cytosol] + allopurinol [cytosol]
   Genes: gp___ONE____ZERO____ZERO____SEVEN____FIVE____EIGHT____THREE____THREE____FIVE__

1187. S-Adenosyl-L-methionine reversible transport, mitochondrial (MNXR95811)
   S-Adenosyl-L-Homocysteine [mitochondrion] + S-Adenosyl-L-Methionine [cytosol] ⇌ S-Adenosyl-L-Homocysteine [cytosol] + S-Adenosyl-L-Methionine [mitochondrion]
   Genes: gp___ONE____ZERO____ZERO____SEVEN____SIX____NINE____TWO____THREE____NINE__

1188. Transport of 5Alpha-Androstane-3, 17-Dione, Extracellular (MNXR154675)
   5Alpha-Androstane-3,17-Dione [cytosol] + ATP [cytosol] + H2O [cytosol] → ADP [cytosol] + 5Alpha-Androstane-3,17-Dione [extracellular] + H+ [cytosol] + Orthophosphate [cytosol]
   Genes: gp___ONE____ZERO____ZERO____SIX____EIGHT____TWO____FIVE____THREE____SEVEN__

1189. Transport of Androst-4-Ene-3, 17-Dione, Extracellular (MNXR154677)
   Androst-4-Ene-3,17-Dione [cytosol] + ATP [cytosol] + H2O [cytosol] → ADP [cytosol] + Androst-4-Ene-3,17-Dione [extracellular] + H+ [cytosol] + Orthophosphate [cytosol]
   Genes: gp___ONE____ZERO____ZERO____SIX____EIGHT____TWO____FIVE____THREE____SEVEN__

1190. Glucuronidated compound transport (MNXR95836)
   ATP [cytosol] + Androsterone 3-Glucosiduronic Acid [cytosol] + H2O [cytosol] → ADP [cytosol] + Androsterone 3-Glucosiduronic Acid [extracellular] + H+ [cytosol] + Orthophosphate [cytosol]
   Genes: gp___ONE____ZERO____ZERO____SIX____EIGHT____NINE____TWO____ZERO____EIGHT__

1191. Hydroxyprogesterone Transport, Antiport (MNXR154694)
   Hydroxide Ion [cytosol] + (20S)-20-Hydroxypregn-4-En-3-One [extracellular] ⇌ Hydroxide Ion [extracellular] + (20S)-20-Hydroxypregn-4-En-3-One [cytosol]
   Genes: gp___ONE____ZERO____ZERO____SIX____EIGHT____NINE____FOUR____ZERO____SEVEN__

1192. Transport by Rfc into Extracellular Space (MNXR159691)
   5,10-Methylenetetrahydrofolate [extracellular] + Hydroxide Ion [cytosol] ⇌ 5,10-Methylenetetrahydrofolate [cytosol] + Hydroxide Ion [extracellular]
   Genes: gp___ONE____ZERO____ZERO____SIX____EIGHT____NINE____FOUR____ZERO____SEVEN__

1193. Transport by ABCa11 into Extracellular Space (MNXR159690)
   ATP [cytosol] + H2O [cytosol] + 5,10-Methylenetetrahydrofolate [cytosol] → 5,10-Methylenetetrahydrofolate [extracellular] + ADP [cytosol] + H+ [cytosol] + Orthophosphate [cytosol]
   Genes: gp___ONE____ZERO____ZERO____SIX____EIGHT____NINE____TWO____ZERO____EIGHT__ or gp___ONE____ZERO____ZERO____SIX____EIGHT____NINE____TWO____TWO____ZERO__ or gp___ONE____ZERO____ZERO____SIX____EIGHT____TWO____FIVE____THREE____FIVE__ or gp___ONE____ZERO____ZERO____SEVEN____SIX____SIX____SEVEN____FIVE____FOUR__ or gp___ONE____ZERO____ZERO____SEVEN____SEVEN____FOUR____ONE____TWO____ONE__ or gp___ONE____ZERO____ZERO____SEVEN____SIX____ONE____FIVE____ZERO____THREE__

1194. Transport by Pcet into Extracellular Space (MNXR101631)
   5,10-Methylenetetrahydrofolate [extracellular] + H+ [extracellular] → 5,10-Methylenetetrahydrofolate [cytosol] + H+ [cytosol]
   Genes: gp___ONE____ZERO____ZERO____SEVEN____FIVE____SEVEN____EIGHT____THREE____TWO__

1195. Transport by Folr into Extracellular Space (MNXR101631~)
   5,10-Methylenetetrahydrofolate [extracellular] → 5,10-Methylenetetrahydrofolate [cytosol]
   Genes: gp___ONE____ZERO____ZERO____SIX____EIGHT____NINE____THREE____THREE____ZERO__

1196. Transport into the mitochondria (carnitine) (MNXR95916)
   Eicosanoylcarnitine [cytosol] ⇌ Eicosanoylcarnitine [mitochondrion]
   Genes: gp___ONE____ZERO____ZERO____SEVEN____SIX____FIVE____ZERO____ZERO____ZERO__

1197. Transport of ArgAlaAla, Extracellular (MNXR154705)
   H+ [extracellular] + Arginyl-Alanyl-Alanine [extracellular] ⇌ Arginyl-Alanyl-Alanine [cytosol] + H+ [cytosol]
   Genes: gp___ONE____ZERO____ZERO____SEVEN____SIX____ZERO____EIGHT____TWO____SIX__ or gp___ONE____ZERO____ZERO____SEVEN____SIX____SIX____ZERO____ZERO____ONE__

1198. Transport of ArgAlaPhe, Extracellular (MNXR154707)
   Arginyl-Alanine-Phenylalanine [extracellular] + H+ [extracellular] ⇌ Arginyl-Alanine-Phenylalanine [cytosol] + H+ [cytosol]
   Genes: gp___ONE____ZERO____ZERO____SEVEN____SIX____ZERO____EIGHT____TWO____SIX__ or gp___ONE____ZERO____ZERO____SEVEN____SIX____SIX____ZERO____ZERO____ONE__

1199. Transport of ArgAlaThr, Extracellular (MNXR154709)
   Arginyl-Alanyl-Threonine [extracellular] + H+ [extracellular] ⇌ Arginyl-Alanyl-Threonine [cytosol] + H+ [cytosol]
   Genes: gp___ONE____ZERO____ZERO____SEVEN____SIX____ZERO____EIGHT____TWO____SIX__ or gp___ONE____ZERO____ZERO____SEVEN____SIX____SIX____ZERO____ZERO____ONE__

1200. Transport of ArgArgLys, Extracellular (MNXR154711)
   Arginyl-Arginyl-Lysine [extracellular] + H+ [extracellular] ⇌ Arginyl-Arginyl-Lysine [cytosol] + H+ [cytosol]
   Genes: gp___ONE____ZERO____ZERO____SEVEN____SIX____ZERO____EIGHT____TWO____SIX__ or gp___ONE____ZERO____ZERO____SEVEN____SIX____SIX____ZERO____ZERO____ONE__

1201. Transport of ArgArgMet, Extracellular (MNXR154713)
   Arginyl-Arginyl-Metheonine [extracellular] + H+ [extracellular] ⇌ Arginyl-Arginyl-Metheonine [cytosol] + H+ [cytosol]
   Genes: gp___ONE____ZERO____ZERO____SEVEN____SIX____ZERO____EIGHT____TWO____SIX__ or gp___ONE____ZERO____ZERO____SEVEN____SIX____SIX____ZERO____ZERO____ONE__

1202. Transport of ArgArg, Extracellular (MNXR154715)
   Arginyl-Arginine [extracellular] + H+ [extracellular] ⇌ Arginyl-Arginine [cytosol] + H+ [cytosol]
   Genes: gp___ONE____ZERO____ZERO____SEVEN____SIX____ZERO____EIGHT____TWO____SIX__ or gp___ONE____ZERO____ZERO____SEVEN____SIX____SIX____ZERO____ZERO____ONE__

1203. Transport of ArgCysGly, Extracellular (MNXR154718)
   H+ [extracellular] + Arginyl-Cystinyl-Glycine [extracellular] ⇌ Arginyl-Cystinyl-Glycine [cytosol] + H+ [cytosol]
   Genes: gp___ONE____ZERO____ZERO____SEVEN____SIX____ZERO____EIGHT____TWO____SIX__ or gp___ONE____ZERO____ZERO____SEVEN____SIX____SIX____ZERO____ZERO____ONE__

1204. Transport of ArgCysSer, Extracellular (MNXR154720)
   H+ [extracellular] + Arginyl-Cystinyl-Serine [extracellular] ⇌ Arginyl-Cystinyl-Serine [cytosol] + H+ [cytosol]
   Genes: gp___ONE____ZERO____ZERO____SEVEN____SIX____ZERO____EIGHT____TWO____SIX__ or gp___ONE____ZERO____ZERO____SEVEN____SIX____SIX____ZERO____ZERO____ONE__

1205. Transport of ArgGluGlu, Extracellular (MNXR154723)
   Arginyl-Glutamyl-Glutamate [extracellular] + H+ [extracellular] ⇌ Arginyl-Glutamyl-Glutamate [cytosol] + H+ [cytosol]
   Genes: gp___ONE____ZERO____ZERO____SEVEN____SIX____ZERO____EIGHT____TWO____SIX__ or gp___ONE____ZERO____ZERO____SEVEN____SIX____SIX____ZERO____ZERO____ONE__

1206. Transport of ArgGluPro, Extracellular (MNXR154725)
   Arginyl-Glutamyl-Proline [extracellular] + H+ [extracellular] ⇌ Arginyl-Glutamyl-Proline [cytosol] + H+ [cytosol]
   Genes: gp___ONE____ZERO____ZERO____SEVEN____SIX____ZERO____EIGHT____TWO____SIX__ or gp___ONE____ZERO____ZERO____SEVEN____SIX____SIX____ZERO____ZERO____ONE__

1207. Transport of ArgGlyGly, Extracellular (MNXR154727)
   Arginyl-Glycyl-Glycine [extracellular] + H+ [extracellular] ⇌ Arginyl-Glycyl-Glycine [cytosol] + H+ [cytosol]
   Genes: gp___ONE____ZERO____ZERO____SEVEN____SIX____ZERO____EIGHT____TWO____SIX__ or gp___ONE____ZERO____ZERO____SEVEN____SIX____SIX____ZERO____ZERO____ONE__

1208. Transport of ArgHisThr, Extracellular (MNXR154729)
   Arginyl-Histidyl-Threonine [extracellular] + H+ [extracellular] ⇌ Arginyl-Histidyl-Threonine [cytosol] + H+ [cytosol]
   Genes: gp___ONE____ZERO____ZERO____SEVEN____SIX____ZERO____EIGHT____TWO____SIX__ or gp___ONE____ZERO____ZERO____SEVEN____SIX____SIX____ZERO____ZERO____ONE__

1209. Transport of ArgLeuPhe, Extracellular (MNXR154731)
   H+ [extracellular] + Arginyl-Leucyl-Phenylalanine [extracellular] ⇌ Arginyl-Leucyl-Phenylalanine [cytosol] + H+ [cytosol]
   Genes: gp___ONE____ZERO____ZERO____SEVEN____SIX____ZERO____EIGHT____TWO____SIX__ or gp___ONE____ZERO____ZERO____SEVEN____SIX____SIX____ZERO____ZERO____ONE__

1210. Transport of ArgLysAsp, Extracellular (MNXR154733)
   H+ [extracellular] + Arginyl-Lysyl-Aspartate [extracellular] ⇌ Arginyl-Lysyl-Aspartate [cytosol] + H+ [cytosol]
   Genes: gp___ONE____ZERO____ZERO____SEVEN____SIX____ZERO____EIGHT____TWO____SIX__ or gp___ONE____ZERO____ZERO____SEVEN____SIX____SIX____ZERO____ZERO____ONE__

1211. Transport of ArgPheArg, Extracellular (MNXR154738)
   Arginyl-Phenylalanine-Arginine [extracellular] + H+ [extracellular] ⇌ Arginyl-Phenylalanine-Arginine [cytosol] + H+ [cytosol]
   Genes: gp___ONE____ZERO____ZERO____SEVEN____SIX____ZERO____EIGHT____TWO____SIX__ or gp___ONE____ZERO____ZERO____SEVEN____SIX____SIX____ZERO____ZERO____ONE__

1212. Transport of ArgProMet, Extracellular (MNXR154740)
   Arginyl-Prolyl-Methionine [extracellular] + H+ [extracellular] ⇌ Arginyl-Prolyl-Methionine [cytosol] + H+ [cytosol]
   Genes: gp___ONE____ZERO____ZERO____SEVEN____SIX____ZERO____EIGHT____TWO____SIX__ or gp___ONE____ZERO____ZERO____SEVEN____SIX____SIX____ZERO____ZERO____ONE__

1213. Transport of ArgProThr, Extracellular (MNXR154742)
   Arginyl-Prolyl-Threonine [extracellular] + H+ [extracellular] ⇌ Arginyl-Prolyl-Threonine [cytosol] + H+ [cytosol]
   Genes: gp___ONE____ZERO____ZERO____SEVEN____SIX____ZERO____EIGHT____TWO____SIX__ or gp___ONE____ZERO____ZERO____SEVEN____SIX____SIX____ZERO____ZERO____ONE__

1214. Transport of ArgSerSer, Extracellular (MNXR154744)
   Arginyl-Seryl-Serine [extracellular] + H+ [extracellular] ⇌ Arginyl-Seryl-Serine [cytosol] + H+ [cytosol]
   Genes: gp___ONE____ZERO____ZERO____SEVEN____SIX____ZERO____EIGHT____TWO____SIX__ or gp___ONE____ZERO____ZERO____SEVEN____SIX____SIX____ZERO____ZERO____ONE__

1215. Transport of ArgtyrVal, Extracellular (MNXR154747)
   H+ [extracellular] + Argtyrval [extracellular] ⇌ Argtyrval [cytosol] + H+ [cytosol]
   Genes: gp___ONE____ZERO____ZERO____SEVEN____SIX____ZERO____EIGHT____TWO____SIX__ or gp___ONE____ZERO____ZERO____SEVEN____SIX____SIX____ZERO____ZERO____ONE__

1216. Transport of ArgValCys, Extracellular (MNXR154749)
   H+ [extracellular] + Arginyl-Valyl-Cysteine [extracellular] ⇌ Arginyl-Valyl-Cysteine [cytosol] + H+ [cytosol]
   Genes: gp___ONE____ZERO____ZERO____SEVEN____SIX____ZERO____EIGHT____TWO____SIX__ or gp___ONE____ZERO____ZERO____SEVEN____SIX____SIX____ZERO____ZERO____ONE__

1217. Transport of ArgValTrp, Extracellular (MNXR154751)
   Arginyl-Valyl-Tryptophan [extracellular] + H+ [extracellular] ⇌ Arginyl-Valyl-Tryptophan [cytosol] + H+ [cytosol]
   Genes: gp___ONE____ZERO____ZERO____SEVEN____SIX____ZERO____EIGHT____TWO____SIX__ or gp___ONE____ZERO____ZERO____SEVEN____SIX____SIX____ZERO____ZERO____ONE__

1218. L-ascorbate transport via proton symport (MNXR138071)
   L-Ascorbate [extracellular] + Sodium [extracellular] ⇌ L-Ascorbate [cytosol] + Sodium [cytosol]
   Genes: gp___ONE____ZERO____ZERO____SEVEN____SIX____ONE____NINE____TWO____TWO__ or gp___ONE____ZERO____ZERO____SEVEN____FIVE____SEVEN____EIGHT____ZERO____THREE__

1219. L-ascorbate transport via proton symport (1:2 ascb/na ratio) (MNXR138072)
   L-Ascorbate [extracellular] + 2 Sodium [extracellular] → L-Ascorbate [cytosol] + 2 Sodium [cytosol]
   Genes: gp___ONE____ZERO____ZERO____SEVEN____FIVE____SEVEN____EIGHT____ZERO____THREE__

1220. Transport of AsnAsnArg, Extracellular (MNXR154761)
   Asparaginyl-Asparaginyl-Arginine [extracellular] + H+ [extracellular] ⇌ Asparaginyl-Asparaginyl-Arginine [cytosol] + H+ [cytosol]
   Genes: gp___ONE____ZERO____ZERO____SEVEN____SIX____ZERO____EIGHT____TWO____SIX__ or gp___ONE____ZERO____ZERO____SEVEN____SIX____SIX____ZERO____ZERO____ONE__

1221. Transport of AsnCysCys, Extracellular (MNXR154764)
   Asparaginyl-Cysteinyl-Cysteine [extracellular] + H+ [extracellular] ⇌ Asparaginyl-Cysteinyl-Cysteine [cytosol] + H+ [cytosol]
   Genes: gp___ONE____ZERO____ZERO____SEVEN____SIX____ZERO____EIGHT____TWO____SIX__ or gp___ONE____ZERO____ZERO____SEVEN____SIX____SIX____ZERO____ZERO____ONE__

1222. Transport of AsnMetPro, Extracellular (MNXR154766)
   Asparaginyl-Methionyl-Proline [extracellular] + H+ [extracellular] ⇌ Asparaginyl-Methionyl-Proline [cytosol] + H+ [cytosol]
   Genes: gp___ONE____ZERO____ZERO____SEVEN____SIX____ZERO____EIGHT____TWO____SIX__ or gp___ONE____ZERO____ZERO____SEVEN____SIX____SIX____ZERO____ZERO____ONE__

1223. Transport of AsnPheAsp, Extracellular (MNXR154770)
   H+ [extracellular] + Asparaginyl-Phenylalanyl-Aspartate [extracellular] ⇌ Asparaginyl-Phenylalanyl-Aspartate [cytosol] + H+ [cytosol]
   Genes: gp___ONE____ZERO____ZERO____SEVEN____SIX____ZERO____EIGHT____TWO____SIX__ or gp___ONE____ZERO____ZERO____SEVEN____SIX____SIX____ZERO____ZERO____ONE__

1224. Transport of AsnPheCys, Extracellular (MNXR154772)
   H+ [extracellular] + Asparaginyl-Phenylalanyl-Cysteine [extracellular] ⇌ Asparaginyl-Phenylalanyl-Cysteine [cytosol] + H+ [cytosol]
   Genes: gp___ONE____ZERO____ZERO____SEVEN____SIX____ZERO____EIGHT____TWO____SIX__ or gp___ONE____ZERO____ZERO____SEVEN____SIX____SIX____ZERO____ZERO____ONE__

1225. Transport of AsntyrGly, Extracellular (MNXR154777)
   Asparaginyl-Tyrosyl-Glycine [extracellular] + H+ [extracellular] ⇌ Asparaginyl-Tyrosyl-Glycine [cytosol] + H+ [cytosol]
   Genes: gp___ONE____ZERO____ZERO____SEVEN____SIX____ZERO____EIGHT____TWO____SIX__ or gp___ONE____ZERO____ZERO____SEVEN____SIX____SIX____ZERO____ZERO____ONE__

1226. Transport of AsntyrPhe, Extracellular (MNXR154779)
   Asparaginyl-Tyrosyl-Phenylalanine [extracellular] + H+ [extracellular] ⇌ Asparaginyl-Tyrosyl-Phenylalanine [cytosol] + H+ [cytosol]
   Genes: gp___ONE____ZERO____ZERO____SEVEN____SIX____ZERO____EIGHT____TWO____SIX__ or gp___ONE____ZERO____ZERO____SEVEN____SIX____SIX____ZERO____ZERO____ONE__

1227. Transport of AsntyrThr, Extracellular (MNXR154781)
   Asparaginyl-Tyrosyl-Threonine [extracellular] + H+ [extracellular] ⇌ Asparaginyl-Tyrosyl-Threonine [cytosol] + H+ [cytosol]
   Genes: gp___ONE____ZERO____ZERO____SEVEN____SIX____ZERO____EIGHT____TWO____SIX__ or gp___ONE____ZERO____ZERO____SEVEN____SIX____SIX____ZERO____ZERO____ONE__

1228. Transport of AspAlaArg, Extracellular (MNXR154786)
   Asparaginyl-Alanyl-Arginine [extracellular] + H+ [extracellular] ⇌ Asparaginyl-Alanyl-Arginine [cytosol] + H+ [cytosol]
   Genes: gp___ONE____ZERO____ZERO____SEVEN____SIX____ZERO____EIGHT____TWO____SIX__ or gp___ONE____ZERO____ZERO____SEVEN____SIX____SIX____ZERO____ZERO____ONE__

1229. Transport of AspAsnGlu, Extracellular (MNXR154788)
   H+ [extracellular] + Aspartyl-Asparaginyl-Glutamate [extracellular] ⇌ Aspartyl-Asparaginyl-Glutamate [cytosol] + H+ [cytosol]
   Genes: gp___ONE____ZERO____ZERO____SEVEN____SIX____ZERO____EIGHT____TWO____SIX__ or gp___ONE____ZERO____ZERO____SEVEN____SIX____SIX____ZERO____ZERO____ONE__

1230. Transport of AspGluPro, Extracellular (MNXR154791)
   Aspartyl-Glutamyl-Proline [extracellular] + H+ [extracellular] ⇌ Aspartyl-Glutamyl-Proline [cytosol] + H+ [cytosol]
   Genes: gp___ONE____ZERO____ZERO____SEVEN____SIX____ZERO____EIGHT____TWO____SIX__ or gp___ONE____ZERO____ZERO____SEVEN____SIX____SIX____ZERO____ZERO____ONE__

1231. Transport of AspGluTrp, Extracellular (MNXR154793)
   Aspartyl-Glutamyl-Tryptophan [extracellular] + H+ [extracellular] ⇌ Aspartyl-Glutamyl-Tryptophan [cytosol] + H+ [cytosol]
   Genes: gp___ONE____ZERO____ZERO____SEVEN____SIX____ZERO____EIGHT____TWO____SIX__ or gp___ONE____ZERO____ZERO____SEVEN____SIX____SIX____ZERO____ZERO____ONE__

1232. Transport of AspGlu, Extracellular (MNXR154795)
   H+ [extracellular] + Aspartyl-Glutamate [extracellular] ⇌ Aspartyl-Glutamate [cytosol] + H+ [cytosol]
   Genes: gp___ONE____ZERO____ZERO____SEVEN____SIX____ZERO____EIGHT____TWO____SIX__ or gp___ONE____ZERO____ZERO____SEVEN____SIX____SIX____ZERO____ZERO____ONE__

1233. Transport of AspHisCys, Extracellular (MNXR154797)
   Aspartyl-Histidyl-Cysteine [extracellular] + H+ [extracellular] ⇌ Aspartyl-Histidyl-Cysteine [cytosol] + H+ [cytosol]
   Genes: gp___ONE____ZERO____ZERO____SEVEN____SIX____ZERO____EIGHT____TWO____SIX__ or gp___ONE____ZERO____ZERO____SEVEN____SIX____SIX____ZERO____ZERO____ONE__

1234. Transport of AspHisPro, Extracellular (MNXR154799)
   Aspartyl-Histidyl-Proline [extracellular] + H+ [extracellular] ⇌ Aspartyl-Histidyl-Proline [cytosol] + H+ [cytosol]
   Genes: gp___ONE____ZERO____ZERO____SEVEN____SIX____ZERO____EIGHT____TWO____SIX__ or gp___ONE____ZERO____ZERO____SEVEN____SIX____SIX____ZERO____ZERO____ONE__

1235. Transport of AspLysGlu, Extracellular (MNXR154801)
   Aspartyl-Lysyl-Glutamate [extracellular] + H+ [extracellular] ⇌ Aspartyl-Lysyl-Glutamate [cytosol] + H+ [cytosol]
   Genes: gp___ONE____ZERO____ZERO____SEVEN____SIX____ZERO____EIGHT____TWO____SIX__ or gp___ONE____ZERO____ZERO____SEVEN____SIX____SIX____ZERO____ZERO____ONE__

1236. Transport of AspLysHis, Extracellular (MNXR154803)
   Aspartyl-Lysyl-Histidine [extracellular] + H+ [extracellular] ⇌ Aspartyl-Lysyl-Histidine [cytosol] + H+ [cytosol]
   Genes: gp___ONE____ZERO____ZERO____SEVEN____SIX____ZERO____EIGHT____TWO____SIX__ or gp___ONE____ZERO____ZERO____SEVEN____SIX____SIX____ZERO____ZERO____ONE__

1237. Transport of AspMetAsp, Extracellular (MNXR154805)
   Aspartyl-Methionyl-Aspartate [extracellular] + H+ [extracellular] ⇌ Aspartyl-Methionyl-Aspartate [cytosol] + H+ [cytosol]
   Genes: gp___ONE____ZERO____ZERO____SEVEN____SIX____ZERO____EIGHT____TWO____SIX__ or gp___ONE____ZERO____ZERO____SEVEN____SIX____SIX____ZERO____ZERO____ONE__

1238. Transport of AspProLys, Extracellular (MNXR154808)
   Aspartyl-Prolyl-Lysine [extracellular] + H+ [extracellular] ⇌ Aspartyl-Prolyl-Lysine [cytosol] + H+ [cytosol]
   Genes: gp___ONE____ZERO____ZERO____SEVEN____SIX____ZERO____EIGHT____TWO____SIX__ or gp___ONE____ZERO____ZERO____SEVEN____SIX____SIX____ZERO____ZERO____ONE__

1239. Transport of AspValAsn, Extracellular (MNXR154815)
   Aspartyl-Valyl-Asparagine [extracellular] + H+ [extracellular] ⇌ Aspartyl-Valyl-Asparagine [cytosol] + H+ [cytosol]
   Genes: gp___ONE____ZERO____ZERO____SEVEN____SIX____ZERO____EIGHT____TWO____SIX__ or gp___ONE____ZERO____ZERO____SEVEN____SIX____SIX____ZERO____ZERO____ONE__

1240. ATP synthase (four protons for one ATP) (MNXR96136)
   ADP [mitochondrion] + 4 H+ [compartment i] + Orthophosphate [mitochondrion] → ATP [mitochondrion] + H2O [mitochondrion] + 3 H+ [mitochondrion]
   Genes: (gp___ONE____ZERO____ZERO____SEVEN____FIVE____SIX____NINE____THREE____SIX__ and gp___ONE____ZERO____ZERO____SEVEN____SEVEN____ONE____FIVE____FOUR____ONE__ and gp___ONE____ZERO____THREE____ONE____SIX____ZERO____THREE____SIX____ONE__ and gp___ONE____ZERO____ZERO____SEVEN____SIX____ZERO____EIGHT____TWO____FOUR__ and gp___ONE____ZERO____ZERO____SEVEN____SEVEN____FOUR____FIVE____THREE____FIVE__ and gp___ONE____ZERO____ZERO____SEVEN____SEVEN____ZERO____FOUR____THREE____ONE__ and gp___ONE____ZERO____THREE____ONE____SIX____TWO____SEVEN____SEVEN____SIX__ and gp___ONE____ZERO____ZERO____SEVEN____SIX____EIGHT____ONE____SEVEN____NINE__ and gp___ONE____ZERO____ZERO____SEVEN____SEVEN____ZERO____EIGHT____NINE____EIGHT__ and gp___ONE____ZERO____ZERO____SEVEN____SIX____SIX____THREE____ZERO____TWO__ and gp___ONE____ZERO____ZERO____SEVEN____SIX____TWO____FOUR____ZERO____SIX__ and gp___ONE____ZERO____ZERO____SEVEN____FIVE____SEVEN____EIGHT____ONE____FIVE__ and gp___ONE____ZERO____ZERO____SEVEN____SEVEN____ZERO____ZERO____ONE____EIGHT__ and gp___ONE____ZERO____ZERO____SEVEN____SIX____SIX____ONE____ZERO____EIGHT__ and gp___ONE____ZERO____ZERO____SEVEN____FIVE____TWO____SEVEN____THREE____NINE__ and gp___ONE____ZERO____ZERO____SEVEN____SIX____THREE____ZERO____TWO____FOUR__) or (gp___ONE____ZERO____ZERO____SEVEN____FIVE____SIX____NINE____THREE____SIX__ and gp___ONE____ZERO____ZERO____SEVEN____SEVEN____ONE____FIVE____FOUR____ONE__ and gp___ONE____ZERO____THREE____ONE____SIX____ZERO____THREE____SIX____ONE__ and gp___ONE____ZERO____ZERO____SEVEN____SIX____ZERO____EIGHT____TWO____FOUR__ and gp___ONE____ZERO____ZERO____SEVEN____SEVEN____FOUR____FIVE____THREE____FIVE__ and gp___ONE____ZERO____ZERO____SEVEN____SEVEN____ZERO____FOUR____THREE____ONE__ and gp___ONE____ZERO____THREE____ONE____SIX____TWO____SEVEN____SEVEN____SIX__ and gp___ONE____ZERO____ZERO____SEVEN____SIX____EIGHT____ONE____SEVEN____NINE__ and gp___ONE____ZERO____ZERO____SEVEN____SEVEN____ZERO____EIGHT____NINE____EIGHT__ and gp___ONE____ZERO____ZERO____SEVEN____SIX____SIX____THREE____ZERO____TWO__ and gp___ONE____ZERO____ZERO____SEVEN____SIX____TWO____FOUR____ZERO____SIX__ and gp___ONE____ZERO____ZERO____SEVEN____FIVE____FOUR____THREE____EIGHT____ZERO__ and gp___ONE____ZERO____ZERO____SEVEN____FIVE____SEVEN____EIGHT____ONE____FIVE__ and gp___ONE____ZERO____ZERO____SEVEN____SEVEN____ZERO____ZERO____ONE____EIGHT__ and gp___ONE____ZERO____ZERO____SEVEN____SIX____SIX____ONE____ZERO____EIGHT__ and gp___ONE____ZERO____ZERO____SEVEN____SIX____THREE____ZERO____TWO____FOUR__) or (gp___ONE____ZERO____ZERO____SEVEN____FIVE____FIVE____SEVEN____THREE____THREE__ and gp___ONE____ZERO____ZERO____SEVEN____FIVE____SIX____NINE____THREE____SIX__ and gp___ONE____ZERO____ZERO____SEVEN____SEVEN____ONE____FIVE____FOUR____ONE__ and gp___ONE____ZERO____THREE____ONE____SIX____ZERO____THREE____SIX____ONE__ and gp___ONE____ZERO____ZERO____SEVEN____SIX____ZERO____EIGHT____TWO____FOUR__ and gp___ONE____ZERO____ZERO____SEVEN____SEVEN____FOUR____FIVE____THREE____FIVE__ and gp___ONE____ZERO____ZERO____SEVEN____SEVEN____ZERO____FOUR____THREE____ONE__ and gp___ONE____ZERO____THREE____ONE____SIX____TWO____SEVEN____SEVEN____SIX__ and gp___ONE____ZERO____ZERO____SEVEN____SIX____EIGHT____ONE____SEVEN____NINE__ and gp___ONE____ZERO____ZERO____SEVEN____SEVEN____ZERO____EIGHT____NINE____EIGHT__ and gp___ONE____ZERO____ZERO____SEVEN____SIX____SIX____THREE____ZERO____TWO__ and gp___ONE____ZERO____ZERO____SEVEN____SEVEN____TWO____THREE____SIX____SIX__ and gp___ONE____ZERO____ZERO____SEVEN____SIX____TWO____FOUR____ZERO____SIX__ and gp___ONE____ZERO____ZERO____SEVEN____FIVE____SEVEN____EIGHT____ONE____FIVE__ and gp___ONE____ZERO____ZERO____SEVEN____SEVEN____ZERO____ZERO____ONE____EIGHT__ and gp___ONE____ZERO____ZERO____SEVEN____SIX____SIX____ONE____ZERO____EIGHT__ and gp___ONE____ZERO____ZERO____SEVEN____SIX____THREE____ZERO____TWO____FOUR__)

1241. V-Type ATPase, H+ Transporting, Lysosomal (MNXR96136~~)
   ATP [cytosol] + H2O [cytosol] → ADP [cytosol] + H+ [compartment l] + Orthophosphate [cytosol]
   Genes: gp___ONE____ZERO____ZERO____SEVEN____FIVE____EIGHT____ZERO____THREE____FIVE__ or gp___ONE____ZERO____ZERO____SEVEN____FIVE____TWO____EIGHT____EIGHT____FOUR__ or gp___ONE____ZERO____ZERO____SEVEN____SIX____TWO____FIVE____ZERO____ZERO__ or gp___ONE____ZERO____ZERO____SEVEN____SIX____TWO____THREE____SIX____ZERO__ or gp___ONE____ZERO____ZERO____SEVEN____SIX____NINE____SEVEN____SIX____NINE__ or gp___ONE____ZERO____ZERO____SEVEN____SEVEN____THREE____NINE____THREE____ZERO__ or gp___ONE____ZERO____ZERO____SEVEN____SIX____NINE____SEVEN____FIVE____NINE__ or gp___ONE____ZERO____ZERO____SEVEN____SIX____SIX____NINE____ZERO____NINE__ or gp___ONE____ZERO____ZERO____SEVEN____FIVE____FOUR____ONE____THREE____FOUR__ or gp___ONE____ZERO____ZERO____SEVEN____SIX____FIVE____THREE____FIVE____NINE__ or gp___ONE____ZERO____ZERO____SEVEN____SEVEN____TWO____ONE____EIGHT____FOUR__ or gp___ONE____ZERO____ZERO____SEVEN____SIX____EIGHT____THREE____ONE____FIVE__ or gp___ONE____ZERO____ZERO____SEVEN____SEVEN____FOUR____TWO____NINE____NINE__ or gp___ONE____ZERO____ZERO____SEVEN____FIVE____FOUR____SIX____EIGHT____SEVEN__ or gp___ONE____ZERO____ZERO____SEVEN____FIVE____FIVE____ONE____EIGHT____SEVEN__ or gp___ONE____ZERO____ZERO____SEVEN____SIX____THREE____NINE____SEVEN____ZERO__ or gp___ONE____ZERO____ZERO____SEVEN____SEVEN____FOUR____SIX____SIX____FIVE__ or gp___ONE____ZERO____ZERO____SEVEN____SIX____FIVE____ONE____SEVEN____NINE__ or gp___ONE____ZERO____ZERO____SEVEN____FIVE____FIVE____THREE____ZERO____THREE__ or gp___ONE____ZERO____ZERO____SEVEN____FIVE____SIX____SIX____FOUR____EIGHT__ or gp___ONE____ZERO____ZERO____SEVEN____SIX____THREE____ZERO____NINE____THREE__ or gp___ONE____ZERO____ZERO____SEVEN____FIVE____SIX____ZERO____NINE____FOUR__

1242. ADP/ATP transporter, mitochondrial (MNXR96123)
   ADP [cytosol] + ATP [mitochondrion] → ADP [mitochondrion] + ATP [cytosol]
   Genes: gp___ONE____ZERO____ZERO____SEVEN____SIX____NINE____ZERO____EIGHT____SEVEN__ or gp___ONE____ZERO____ZERO____SEVEN____SEVEN____THREE____ONE____FOUR____FIVE__

1243. Biotin uptake (MNXR134811)
   Biotin [extracellular] + H+ [extracellular] ⇌ Biotin [cytosol] + H+ [cytosol]
   Genes: gp___ONE____ZERO____ZERO____SEVEN____SEVEN____FIVE____ZERO____ZERO____FOUR__

1244. Biotin reversible transport via proton symport, mitochondria (MNXR134811~)
   Biotin [cytosol] + H+ [cytosol] ⇌ Biotin [mitochondrion] + H+ [mitochondrion]
   Genes: gp___ONE____ZERO____ZERO____SEVEN____SEVEN____FIVE____ZERO____ZERO____FOUR__

1245. Biotin uptake (antiport) (MNXR96337)
   H+ [cytosol] + Biotin [extracellular] → Biotin [cytosol] + H+ [extracellular]
   Genes: gp___ONE____ZERO____ZERO____SEVEN____FIVE____SEVEN____FOUR____SIX____THREE__